AGORA 1.03 Listeria monocytogenes Finland 1988: Alanine and aspartate metabolism
Organism: Listeria monocytogenes Finland 1988
10 reactions and 17 genes.

- L-alanine + H2O + NAD+ ⇌ H+ + NADH + Ammonium + pyruvate in the cytosol. Alanine dehydrogenase (EC 1.4.1.1), encoded by 393127.9.peg.1589.
- L-alanine ⇌ D-alanine in the cytosol. Alanine Racemase (EC 5.1.1.1), encoded by 393127.9.peg.896.
- 2 D-alanine + ATP → ADP + D-Alanyl-D-alanine + H+ + phosphate in the cytosol. D-alanine--D-alanine ligase (EC 6.3.2.4), encoded by 393127.9.peg.864.
- D-alanine + FAD + H2O → FADH2 + Ammonium + pyruvate in the cytosol. D-Amino acid dehydrogenase (EC 1.4.99.1), encoded by 393127.9.peg.1927.
- N(omega)-(L-Arginino)succinate ⇌ L-argininium(1+) + Fumarate in the cytosol. Argininosuccinate Lyase (EC 4.3.2.1), encoded by 393127.9.peg.1788 or 393127.9.peg.2113.
- L-aspartate(1-) + ATP + L-citrulline ⇌ AMP + N(omega)-(L-Arginino)succinate + H+ + Diphosphate in the cytosol. argininosuccinate synthase, reversible, encoded by 393127.9.peg.2112.
- L-aspartate(1-) + ATP + L-glutamine + H2O → AMP + L-asparagine + L-glutamate(1-) + H+ + Diphosphate in the cytosol. Asparagine Synthase (Glutamine-Hydrolysing) (EC 6.3.5.4), encoded by 393127.9.peg.1676.
- L-asparagine + H2O → L-aspartate(1-) + Ammonium in the cytosol. L-Asparagine Amidohydrolase / Cyanoamino Acid Metabolism / Nitrogen Metabolism Ec:3.5.1.1 Ec:3.5.1.38, encoded by 393127.9.peg.1958.
- L-aspartate(1-) → Fumarate + Ammonium in the cytosol. L-aspartase (EC 4.3.1.1), encoded by 393127.9.peg.1232 or 393127.9.peg.1443 or 393127.9.peg.2338.
- 2-Oxoglutarate + L-aspartate(1-) ⇌ L-glutamate(1-) + Oxaloacetate in the cytosol. Aspartate Transaminase (EC 2.6.1.1), encoded by (393127.4.peg.2282 and 393127.4.peg.2283) or 393127.9.peg.2334 or 393127.9.peg.2279 or 393127.9.peg.2280.